Biosynthesis of secondary metabolites - Xanthomonas euvesicatoria pv. vesicatoria (part 3 of 3)
KEGG pathway xcv01110
Organism: Xanthomonas euvesicatoria pv. vesicatoria (Prokaryotes > Bacteria > other Gammaproteobacteria > Xanthomonas)
Genes are placed on KEGG's reference pathway by orthology. The organism may not use every step.

Further reactions:
  sn-Glycerol 3-phosphate <=> Glycerone phosphate. sn-Glycerol 3-phosphate + NAD+ <=> Glycerone phosphate + NADH + H+ (R00842, EC 1.1.1.94). Catalysed by glycerol-3-phosphate dehydrogenase (NAD(P)+): XCV0207.
  sn-Glycerol 3-phosphate <=> Glycerone phosphate. sn-Glycerol 3-phosphate + NADP+ <=> Glycerone phosphate + NADPH + H+ (R00844, EC 1.1.1.94). Catalysed by glycerol-3-phosphate dehydrogenase (NAD(P)+): XCV0207.
  sn-Glycerol 3-phosphate <=> Glycerone phosphate. sn-Glycerol 3-phosphate + FAD <=> Glycerone phosphate + FADH2 (R00848, EC 1.1.5.3). Catalysed by glycerol-3-phosphate dehydrogenase: glpD (XCV0374).
  sn-Glycerol 3-phosphate <=> 1-Acyl-sn-glycerol 3-phosphate. sn-Glycerol 3-phosphate + Acyl-CoA <=> 1-Acyl-sn-glycerol 3-phosphate + CoA (R00851, EC 2.3.1.15). Catalysed by glycerol-3-phosphate O-acyltransferase: plsB (XCV4371).
  D-Ribulose 5-phosphate <=> D-Xylulose 5-phosphate (R01529, EC 5.1.3.1). Catalysed by ribulose-phosphate 3-epimerase: rpe (XCV0502).
  2-Polyprenyl-6-methoxyphenol <=> 2-Polyprenyl-6-methoxy-1,4-benzoquinone. 2-Polyprenyl-6-methoxyphenol + Oxygen <=> 2-Polyprenyl-6-methoxy-1,4-benzoquinone + H2O (R08773, EC 1.14.13.-). Catalysed by 2-octaprenyl-6-methoxyphenol hydroxylase: ubiH.
  2-Polyprenyl-6-methoxy-1,4-benzoquinone <=> 2-Polyprenyl-3-methyl-6-methoxy-1,4-benzoquinone. 2-Polyprenyl-6-methoxy-1,4-benzoquinone + S-Adenosyl-L-methionine <=> 2-Polyprenyl-3-methyl-6-methoxy-1,4-benzoquinone + S-Adenosyl-L-homocysteine (R08774). Catalysed by demethylmenaquinone methyltransferase / 2-methoxy-6-polyprenyl-1,4-benzoquinol methylase: ubiE.
  2-Polyprenyl-3-methyl-6-methoxy-1,4-benzoquinone <=> 2-Polyprenyl-3-methyl-5-hydroxy-6-methoxy-1,4-benzoquinone. 2-Polyprenyl-3-methyl-6-methoxy-1,4-benzoquinone + Reduced acceptor + Oxygen <=> 2-Polyprenyl-3-methyl-5-hydroxy-6-methoxy-1,4-benzoquinone + Acceptor + H2O (R08775, EC 1.14.13.-). Catalysed by 3-demethoxyubiquinol 3-hydroxylase: ubif; 3-demethoxyubiquinol 3-hydroxylase: XCV0522.
  D-Fructose 6-phosphate <=> D-Fructose 1,6-bisphosphate. ATP + D-Fructose 6-phosphate <=> ADP + D-Fructose 1,6-bisphosphate (R00756, EC 2.7.1.11). Catalysed by ATP-dependent phosphofructokinase / diphosphate-dependent phosphofructokinase: pfkA (XCV3554).
  D-Fructose 1,6-bisphosphate <=> Glycerone phosphate + D-Glyceraldehyde 3-phosphate (R01068, EC 4.1.2.13). Catalysed by fructose-bisphosphate aldolase, class I: fbaB (XCV3462).
  D-Glyceraldehyde 3-phosphate <=> Glycerone phosphate (R01015, EC 5.3.1.1). Catalysed by triosephosphate isomerase (TIM): tpiA (XCV2855).
  D-Glyceraldehyde 3-phosphate <=> 3-Phospho-D-glyceroyl phosphate. D-Glyceraldehyde 3-phosphate + Orthophosphate + NAD+ <=> 3-Phospho-D-glyceroyl phosphate + NADH + H+ (R01061, EC 1.2.1.12). Catalysed by glyceraldehyde 3-phosphate dehydrogenase (phosphorylating): gapA (XCV3469).
  D-Glyceraldehyde 3-phosphate + D-Fructose 6-phosphate <=> D-Erythrose 4-phosphate + D-Xylulose 5-phosphate. D-Fructose 6-phosphate + D-Glyceraldehyde 3-phosphate <=> D-Erythrose 4-phosphate + D-Xylulose 5-phosphate (R01067, EC 2.2.1.1). Catalysed by transketolase: tktA (XCV3490).
  D-Glyceraldehyde 3-phosphate + Sedoheptulose 7-phosphate <=> D-Xylulose 5-phosphate + D-Ribose 5-phosphate. Sedoheptulose 7-phosphate + D-Glyceraldehyde 3-phosphate <=> D-Ribose 5-phosphate + D-Xylulose 5-phosphate (R01641, EC 2.2.1.1). Catalysed by transketolase: tktA.
  D-Ribose 5-phosphate <=> 5-Phospho-alpha-D-ribose 1-diphosphate. ATP + D-Ribose 5-phosphate <=> AMP + 5-Phospho-alpha-D-ribose 1-diphosphate (R01049, EC 2.7.6.1). Catalysed by ribose-phosphate pyrophosphokinase: prsA (XCV0980).
  D-Ribose 5-phosphate <=> D-Ribulose 5-phosphate (R01056, EC 5.3.1.6). Catalysed by ribose 5-phosphate isomerase A: rpiA (XCV3528); ribose 5-phosphate isomerase B: rpiB (XCV0154).
  D-Glyceraldehyde 3-phosphate + Sedoheptulose 7-phosphate <=> D-Erythrose 4-phosphate + D-Fructose 6-phosphate. Sedoheptulose 7-phosphate + D-Glyceraldehyde 3-phosphate <=> D-Erythrose 4-phosphate + D-Fructose 6-phosphate (R08575, EC 2.2.1.2). Catalysed by transaldolase: talB (XCV0939).
  D-Fructose 6-phosphate <=> D-Fructose 1,6-bisphosphate. D-Fructose 1,6-bisphosphate + H2O <=> D-Fructose 6-phosphate + Orthophosphate (R00762, EC 3.1.3.11). Catalysed by fructose-1,6-bisphosphatase I: cbbFC (XCV0098).
  D-Fructose 6-phosphate <=> D-Fructose 1,6-bisphosphate. Diphosphate + D-Fructose 6-phosphate <=> Orthophosphate + D-Fructose 1,6-bisphosphate (R00764, EC 2.7.1.90). Catalysed by ATP-dependent phosphofructokinase / diphosphate-dependent phosphofructokinase: pfkA.
  L-2-Aminoadipate <=> 2-Oxoadipate. L-2-Aminoadipate + 2-Oxoglutarate <=> 2-Oxoadipate + L-Glutamate (R01939, EC 2.6.1.39). Catalysed by 2-aminoadipate transaminase: XCV1904.
  2-Oxoadipate <=> Glutaryl-CoA. 2-Oxoadipate + CoA + NAD+ <=> Glutaryl-CoA + CO2 + NADH + H+ (R01933, EC 1.2.1.-). Catalysed by dihydrolipoyl dehydrogenase: lpd, XCV2303, lpdA; 2-oxoglutarate dehydrogenase E2 component (dihydrolipoamide succinyltransferase): sucB.
  Glutaryl-CoA <=> Crotonoyl-CoA. Glutaryl-CoA + Electron-transferring flavoprotein <=> Crotonoyl-CoA + Reduced electron-transferring flavoprotein + CO2 (R02488, EC 1.3.8.6). Catalysed by glutaryl-CoA dehydrogenase: XCV1529.
  Indole <=> L-Tryptophan. L-Serine + Indole <=> L-Tryptophan + H2O (R00674, EC 4.2.1.20). Catalysed by tryptophan synthase alpha chain: trpA; tryptophan synthase beta chain: trpB.
  S-Adenosyl-L-methionine <=> S-Adenosylmethioninamine. S-Adenosyl-L-methionine + H+ <=> S-Adenosylmethioninamine + CO2 (R00178, EC 4.1.1.50). Catalysed by S-adenosylmethionine decarboxylase: speD (XCV0520).
  L-Arginine <=> Urea + L-Ornithine. L-Arginine + H2O <=> L-Ornithine + Urea (R00551, EC 3.5.3.1). Catalysed by arginase: argi (XCV4102).
  L-Arginine <=> Agmatine. L-Arginine <=> Agmatine + CO2 (R00566, EC 4.1.1.19). Catalysed by arginine decarboxylase: speA (XCV4038).
  Prephenate <=> 3-(4-Hydroxyphenyl)pyruvate. Prephenate + NAD+ <=> 3-(4-Hydroxyphenyl)pyruvate + CO2 + NADH + H+ (R01728, EC 1.3.1.12). Catalysed by prephenate dehydrogenase: XCV1567.
  Isocitrate <=> 2-Oxoglutarate. Isocitrate + NAD+ <=> 2-Oxoglutarate + CO2 + NADH + H+ (R00709, EC 1.1.1.41). Catalysed by isocitrate dehydrogenase (NAD+): XCV1076.
  Isocitrate <=> Oxalosuccinate. Isocitrate + NADP+ <=> Oxalosuccinate + NADPH + H+ (R01899, EC 1.1.1.42). Catalysed by isocitrate dehydrogenase: icd (XCV3960).
  Oxalosuccinate <=> 2-Oxoglutarate. Oxalosuccinate <=> 2-Oxoglutarate + CO2 (R00268, EC 1.1.1.42). Catalysed by isocitrate dehydrogenase: icd.
  (S)-Malate <=> Fumarate. (S)-Malate <=> Fumarate + H2O (R01082, EC 4.2.1.2). Catalysed by fumarate hydratase, class I: XCV1517; fumarate hydratase, class II: XCV1585.
  D-Glucose 1-phosphate <=> alpha-D-Glucose 6-phosphate (R00959, EC 5.4.2.2). Catalysed by phosphomannomutase / phosphoglucomutase: xanA, manB.
  alpha-D-Glucose 6-phosphate <=> beta-D-Glucose 6-phosphate (R02739, EC 5.1.3.15, 5.3.1.9). Catalysed by glucose-6-phosphate 1-epimerase: XCV4395; glucose-6-phosphate isomerase: pgi (XCV1819).
  beta-D-Glucose 6-phosphate <=> D-Glucono-1,5-lactone 6-phosphate. beta-D-Glucose 6-phosphate + NADP+ <=> D-Glucono-1,5-lactone 6-phosphate + NADPH + H+ (R02736, EC 1.1.1.363, 1.1.1.49). Catalysed by glucose-6-phosphate 1-dehydrogenase: zwf1 (XCV2237), zwf2 (XCV4168).
  D-Glucono-1,5-lactone 6-phosphate <=> 6-Phospho-D-gluconate. D-Glucono-1,5-lactone 6-phosphate + H2O <=> 6-Phospho-D-gluconate (R02035, EC 3.1.1.31). Catalysed by 6-phosphogluconolactonase: pgl (XCV2235).
  6-Phospho-D-gluconate <=> D-Ribulose 5-phosphate. 6-Phospho-D-gluconate + NADP+ <=> D-Ribulose 5-phosphate + CO2 + NADPH + H+ (R01528, EC 1.1.1.44). Catalysed by 6-phosphogluconate dehydrogenase: gndA (XCV0741).
  6-Phospho-D-gluconate <=> D-Ribulose 5-phosphate. 6-Phospho-D-gluconate + NAD+ <=> D-Ribulose 5-phosphate + CO2 + NADH + H+ (R10221, EC 1.1.1.343). Catalysed by 6-phosphogluconate dehydrogenase: gndA.
  beta-D-Glucose 6-phosphate <=> D-Glucono-1,5-lactone 6-phosphate. beta-D-Glucose 6-phosphate + NAD+ <=> D-Glucono-1,5-lactone 6-phosphate + NADH + H+ (R10907, EC 1.1.1.363). Catalysed by glucose-6-phosphate 1-dehydrogenase: zwf1, zwf2.
  alpha-D-Glucose 6-phosphate <=> beta-D-Fructose 6-phosphate (R02740, EC 5.3.1.9). Catalysed by glucose-6-phosphate isomerase: pgi.
  alpha-D-Glucose 6-phosphate <=> D-Fructose 6-phosphate (R13199, EC 5.3.1.9). Catalysed by glucose-6-phosphate isomerase: pgi.
  D-Glucose 1-phosphate <=> D-Glucose 6-phosphate (R08639, EC 5.4.2.2). Catalysed by phosphomannomutase / phosphoglucomutase: xanA, manB.
  D-Glucose 6-phosphate <=> D-Glucose. ATP + D-Glucose <=> ADP + D-Glucose 6-phosphate (R00299, EC 2.7.1.2). Catalysed by glucokinase: glk1 (XCV2236), glk2 (XCV3204), glk3 (XCV3251).
  D-Glucono-1,5-lactone <=> D-Gluconic acid. D-Glucono-1,5-lactone + H2O <=> D-Gluconic acid (R01519, EC 3.1.1.17). Catalysed by gluconolactonase: gnl (XCV0577), gnl1 (XCV4353).
  D-Gluconic acid <=> 6-Phospho-D-gluconate. ATP + D-Gluconic acid <=> ADP + 6-Phospho-D-gluconate (R01737, EC 2.7.1.12). Catalysed by gluconokinase: idnK (XCV4297).
  D-Glucose <=> D-Glucono-1,5-lactone. D-Glucose + Ubiquinone <=> D-Glucono-1,5-lactone + Ubiquinol (R06620, EC 1.1.5.2). Catalysed by quinoprotein glucose dehydrogenase: gcd1 (XCV1673), gcd2 (XCV3337).
  D-Glucose 6-phosphate <=> D-Fructose 6-phosphate (R00771, EC 5.3.1.9). Catalysed by glucose-6-phosphate isomerase: pgi.
  1D-myo-Inositol 3-phosphate <=> myo-Inositol. 1D-myo-Inositol 3-phosphate + H2O <=> myo-Inositol + Orthophosphate (R01187, EC 3.1.3.25). Catalysed by myo-inositol-1(or 4)-monophosphatase: suhB (XCV2582).
  Starch <=> D-Glucose 1-phosphate. Starch + Orthophosphate <=> Amylose + D-Glucose 1-phosphate (R02111, EC 2.4.1.1). Catalysed by 4-alpha-glucanotransferase: malQ (XCV0454).
  Starch <=> Maltose + Dextrin. Starch <=> Dextrin + Maltose (R02112, EC 3.2.1.1). Catalysed by alpha-amylase: XCV0849, XCV0850; maltose alpha-D-glucosyltransferase / alpha-amylase: XCV0140.
  Maltodextrin <=> Maltose. Maltodextrin + H2O <=> Maltose (R11262, EC 3.2.1.1). Catalysed by alpha-amylase: XCV0849, XCV0850; maltose alpha-D-glucosyltransferase / alpha-amylase: XCV0140.
  alpha,alpha-Trehalose <=> D-Glucose. alpha,alpha-Trehalose + H2O <=> 2 D-Glucose (R00010, EC 3.2.1.28). Catalysed by alpha,alpha-trehalase: treA (XCV0660).
  L-Homoserine <=> O-Succinyl-L-homoserine. Succinyl-CoA + L-Homoserine <=> CoA + O-Succinyl-L-homoserine (R01777, EC 2.3.1.46). Catalysed by homoserine O-acetyltransferase/O-succinyltransferase: metX (XCV2531), XCV3177.
  O-Succinyl-L-homoserine <=> Succinate + L-Cystathionine. O-Succinyl-L-homoserine + L-Cysteine <=> L-Cystathionine + Succinate (R03260, EC 2.5.1.48). Catalysed by cystathionine gamma-synthase: metB (XCV3176).
  Succinate <=> Succinyl-CoA. ATP + Succinate + CoA <=> ADP + Orthophosphate + Succinyl-CoA (R00405, EC 6.2.1.5). Catalysed by succinyl-CoA synthetase alpha subunit: sucD (XCV3348); succinyl-CoA synthetase beta subunit: succ (XCV3349).
  Succinate <=> Fumarate. Quinone + Succinate <=> Hydroquinone + Fumarate (R02164, EC 1.3.5.1). Catalysed by succinate dehydrogenase flavoprotein subunit: sdhA (XCV2243); succinate dehydrogenase iron-sulfur subunit: XCV2245; succinate dehydrogenase cytochrome b subunit: XCV2241; succinate dehydrogenase membrane anchor subunit: XCV2242.
  L-Threonine <=> Glycine. L-Threonine <=> Glycine + Acetaldehyde (R00751, EC 4.1.2.48). Catalysed by threonine aldolase: XCV0506.
  L-Threonine <=> 2-Oxobutanoate. L-Threonine <=> 2-Oxobutanoate + Ammonia (R00996, EC 4.3.1.19). Catalysed by threonine dehydratase: XCV0394, XCV3582.
  beta-Citronellol <=> (R)-(+)-Citronellal. beta-Citronellol + NAD+ <=> (R)-(+)-Citronellal + NADH + H+ (R10125, EC 1.1.1.-). Catalysed by citronellol/citronellal dehydrogenase: XCV3546.
  Penicillin <=> 6-Aminopenicillanate. Penicillin + H2O <=> Carboxylate + 6-Aminopenicillanate (R02170, EC 3.5.1.11). Catalysed by penicillin G amidase: XCV0041, XCV0042, XCV1494.
  Penicillin <=> Penicilloic acid. Penicillin + H2O <=> Penicilloic acid (R06363, EC 3.5.2.6). Catalysed by beta-lactamase class A: penP (XCV3293).
  Fe-coproporphyrin III <=> Coproporphyrin III. Fe-coproporphyrin III + 2 H+ <=> Coproporphyrin III + Fe2+ (R11329, EC 4.99.1.9). Catalysed by protoporphyrin/coproporphyrin ferrochelatase: hemH.
  Aminofructose 6-phosphate <=> Iminoerythrose 4-phosphate. Aminofructose 6-phosphate + D-Ribose 5-phosphate <=> Iminoerythrose 4-phosphate + Sedoheptulose 7-phosphate (R06590, EC 2.2.1.1). Catalysed by transketolase: tktA.
  AMP <=> ADP. ATP + AMP <=> 2 ADP (R00127, EC 2.7.4.3). Catalysed by adenylate kinase: adk (XCV3553).
  IMP <=> 1-(5'-Phosphoribosyl)-5-formamido-4-imidazolecarboxamide. IMP + H2O <=> 1-(5'-Phosphoribosyl)-5-formamido-4-imidazolecarboxamide (R01127, EC 3.5.4.10). Catalysed by phosphoribosylaminoimidazolecarboxamide formyltransferase / IMP cyclohydrolase: purH (XCV0547).
  IMP <=> Xanthosine 5'-phosphate. IMP + NAD+ + H2O <=> Xanthosine 5'-phosphate + NADH + H+ (R01130, EC 1.1.1.205). Catalysed by IMP dehydrogenase: guaB (XCV2486).
  Xanthosine 5'-phosphate <=> Xanthine. Xanthosine 5'-phosphate + Diphosphate <=> Xanthine + 5-Phospho-alpha-D-ribose 1-diphosphate (R02142, EC 2.4.2.8). Catalysed by hypoxanthine phosphoribosyltransferase: hpt (XCV1387).
  Xanthosine 5'-phosphate <=> Xanthosine. Xanthosine 5'-phosphate + H2O <=> Xanthosine + Orthophosphate (R02719, EC 3.1.3.5). Catalysed by 5'-nucleotidase: XCV1637; 5'/3'-nucleotidase: surE (XCV1758).
  L-Asparagine <=> L-Aspartate. L-Asparagine + H2O <=> L-Aspartate + Ammonia (R00485, EC 3.5.1.1). Catalysed by L-asparaginase: XCV0963; L-asparaginase / beta-aspartyl-peptidase: XCV0254.
  Sulfate <=> Adenylyl sulfate. ATP + Sulfate <=> Diphosphate + Adenylyl sulfate (R00529, EC 2.7.7.4). Catalysed by bifunctional enzyme CysN/CysC: cysN (XCV3445); sulfate adenylyltransferase subunit 2: cysD (XCV3446).
  L-Asparagine <=> L-Aspartate. ATP + L-Aspartate + L-Glutamine + H2O <=> AMP + Diphosphate + L-Asparagine + L-Glutamate (R00578, EC 6.3.5.4). Catalysed by asparagine synthase (glutamine-hydrolysing): asnB (XCV1490), asnB2 (XCV1533), XCV1549.
  N-Acetylornithine <=> L-Ornithine. N-Acetylornithine + H2O <=> Acetate + L-Ornithine (R00669, EC 3.5.1.16). Catalysed by acetylornithine deacetylase: argE (XCV2548).
  Ethanol <=> Acetaldehyde. Ethanol + NADP+ <=> Acetaldehyde + NADPH + H+ (R00746, EC 1.1.1.2). Catalysed by alcohol dehydrogenase (NADP+): XCV0034.
  Ethanol <=> Acetaldehyde. Ethanol + NAD+ <=> Acetaldehyde + NADH + H+ (R00754, EC 1.1.1.1). Catalysed by alcohol dehydrogenase: XCV2333; S-(hydroxymethyl)glutathione dehydrogenase / alcohol dehydrogenase: XCV0713, XCV0788.
  5-Phosphoribosylamine <=> 5-Phospho-alpha-D-ribose 1-diphosphate. 5-Phosphoribosylamine + Diphosphate + L-Glutamate <=> L-Glutamine + 5-Phospho-alpha-D-ribose 1-diphosphate + H2O (R01072, EC 2.4.2.14). Catalysed by amidophosphoribosyltransferase: purF (XCV1061).
  L-Leucine <=> 4-Methyl-2-oxopentanoate. L-Leucine + H2O + NAD+ <=> 4-Methyl-2-oxopentanoate + Ammonia + NADH + H+ (R01088, EC 1.4.1.9). Catalysed by leucine dehydrogenase: ldh.
  L-Leucine <=> 4-Methyl-2-oxopentanoate. L-Leucine + 2-Oxoglutarate <=> 4-Methyl-2-oxopentanoate + L-Glutamate (R01090, EC 2.6.1.42). Catalysed by branched-chain amino acid aminotransferase: ilvE.
  Butanoyl-CoA <=> Crotonoyl-CoA. Butanoyl-CoA + NAD+ <=> Crotonoyl-CoA + NADH + H+ (R01171, EC 1.3.1.44). Catalysed by enoyl-[acyl-carrier protein] reductase / trans-2-enoyl-CoA reductase (NAD+): XCV0120.
  alpha-D-Glucose <=> beta-D-Glucose (R01602, EC 5.1.3.3). Catalysed by aldose 1-epimerase: XCV1336.
  beta-D-Glucose <=> beta-D-Glucose 6-phosphate. ATP + beta-D-Glucose <=> ADP + beta-D-Glucose 6-phosphate (R01600, EC 2.7.1.2). Catalysed by glucokinase: glk1, glk2, glk3.
  alpha-D-Glucose <=> alpha-D-Glucose 6-phosphate. ATP + alpha-D-Glucose <=> ADP + alpha-D-Glucose 6-phosphate (R01786, EC 2.7.1.2). Catalysed by glucokinase: glk1, glk2, glk3.
  (S)-3-Hydroxybutanoyl-CoA <=> Acetoacetyl-CoA. (S)-3-Hydroxybutanoyl-CoA + NAD+ <=> Acetoacetyl-CoA + NADH + H+ (R01975, EC 1.1.1.35). Catalysed by 3-hydroxyacyl-CoA dehydrogenase / enoyl-CoA hydratase / 3-hydroxybutyryl-CoA epimerase: fadB (XCV1369).
  N-Acetylornithine <=> N-Acetyl-L-glutamate 5-semialdehyde. N-Acetylornithine + 2-Oxoglutarate <=> N-Acetyl-L-glutamate 5-semialdehyde + L-Glutamate (R02283, EC 2.6.1.11). Catalysed by acetylornithine/N-succinyldiaminopimelate aminotransferase: argD (XCV3544).
  Prunasin <=> Mandelonitrile. Prunasin + H2O <=> Mandelonitrile + D-Glucose (R02558, EC 3.2.1.21). Catalysed by beta-glucosidase: bglS, celD, XCV3211, bglX, XCV4337.
  Tropine <=> Tropinone. Tropine + NADP+ <=> Tropinone + NADPH + H+ (R02832, EC 1.1.1.206). Catalysed by tropinone reductase I: trn2 (XCV3936).
  Prunasin <=> Amygdalin. Prunasin + D-Glucose <=> Amygdalin + H2O (R02985, EC 3.2.1.21). Catalysed by beta-glucosidase: bglS, celD, XCV3211, bglX, XCV4337.
  (S)-3-Hydroxybutanoyl-CoA <=> Crotonoyl-CoA. (S)-3-Hydroxybutanoyl-CoA <=> Crotonoyl-CoA + H2O (R03026, EC 4.2.1.150, 4.2.1.17). Catalysed by short-chain-enoyl-CoA hydratase: XCV1625; 3-hydroxyacyl-CoA dehydrogenase / enoyl-CoA hydratase / 3-hydroxybutyryl-CoA epimerase: fadB.
  Links (S)-2-Methylbutanoyl-CoA and CoA. (S)-2-Methylbutanoyl-CoA + Enzyme N6-(dihydrolipoyl)lysine <=> CoA + [Dihydrolipoyllysine-residue (2-methylpropanoyl)transferase] S-(2-methylbutanoyl)dihydrolipoyllysine (R03174, EC 2.3.1.168). Catalysed by 2-oxoisovalerate dehydrogenase E2 component (dihydrolipoyl transacylase): XCV0473.
  5-Phosphoribosylamine <=> 5'-Phosphoribosylglycinamide. ATP + 5-Phosphoribosylamine + Glycine <=> ADP + Orthophosphate + 5'-Phosphoribosylglycinamide (R04144, EC 6.3.4.13). Catalysed by phosphoribosylamine---glycine ligase: purD (XCV0545).
  5'-Phosphoribosylglycinamide <=> 5'-Phosphoribosyl-N-formylglycinamide. 10-Formyltetrahydrofolate + 5'-Phosphoribosylglycinamide <=> Tetrahydrofolate + 5'-Phosphoribosyl-N-formylglycinamide (R04325, EC 2.1.2.2). Catalysed by phosphoribosylglycinamide formyltransferase 1: purN (XCV3106).
  5'-Phosphoribosyl-N-formylglycinamide <=> 2-(Formamido)-N1-(5'-phosphoribosyl)acetamidine. ATP + 5'-Phosphoribosyl-N-formylglycinamide + L-Glutamine + H2O <=> ADP + Orthophosphate + 2-(Formamido)-N1-(5'-phosphoribosyl)acetamidine + L-Glutamate (R04463, EC 6.3.5.3). Catalysed by phosphoribosylformylglycinamidine synthase: purL (XCV3674).
  2-(Formamido)-N1-(5'-phosphoribosyl)acetamidine <=> Aminoimidazole ribotide. ATP + 2-(Formamido)-N1-(5'-phosphoribosyl)acetamidine <=> ADP + Orthophosphate + Aminoimidazole ribotide (R04208, EC 6.3.3.1). Catalysed by phosphoribosylformylglycinamidine cyclo-ligase: purM (XCV3104).
  Aminoimidazole ribotide <=> 5-Carboxyamino-1-(5-phospho-D-ribosyl)imidazole. ATP + Aminoimidazole ribotide + HCO3- <=> ADP + Orthophosphate + 5-Carboxyamino-1-(5-phospho-D-ribosyl)imidazole (R07404, EC 6.3.4.18). Catalysed by 5-(carboxyamino)imidazole ribonucleotide synthase: purK (XCV2828).
  5-Carboxyamino-1-(5-phospho-D-ribosyl)imidazole <=> 1-(5-Phospho-D-ribosyl)-5-amino-4-imidazolecarboxylate (R07405, EC 5.4.99.18). Catalysed by 5-(carboxyamino)imidazole ribonucleotide mutase: purE (XCV2829).
  1-(5-Phospho-D-ribosyl)-5-amino-4-imidazolecarboxylate <=> 1-(5'-Phosphoribosyl)-5-amino-4-(N-succinocarboxamide)-imidazole. ATP + 1-(5-Phospho-D-ribosyl)-5-amino-4-imidazolecarboxylate + L-Aspartate <=> ADP + Orthophosphate + 1-(5'-Phosphoribosyl)-5-amino-4-(N-succinocarboxamide)-imidazole (R04591, EC 6.3.2.6). Catalysed by phosphoribosylaminoimidazole-succinocarboxamide synthase: purC (XCV0500).
  1-(5'-Phosphoribosyl)-5-amino-4-(N-succinocarboxamide)-imidazole <=> 1-(5'-Phosphoribosyl)-5-amino-4-imidazolecarboxamide. 1-(5'-Phosphoribosyl)-5-amino-4-(N-succinocarboxamide)-imidazole <=> Fumarate + 1-(5'-Phosphoribosyl)-5-amino-4-imidazolecarboxamide (R04559, EC 4.3.2.2). Catalysed by adenylosuccinate lyase: purB (XCV1582).
  1-(5'-Phosphoribosyl)-5-amino-4-imidazolecarboxamide <=> 1-(5'-Phosphoribosyl)-5-formamido-4-imidazolecarboxamide. 10-Formyltetrahydrofolate + 1-(5'-Phosphoribosyl)-5-amino-4-imidazolecarboxamide <=> Tetrahydrofolate + 1-(5'-Phosphoribosyl)-5-formamido-4-imidazolecarboxamide (R04560, EC 2.1.2.3). Catalysed by phosphoribosylaminoimidazolecarboxamide formyltransferase / IMP cyclohydrolase: purH.
  5'-Phosphoribosylglycinamide <=> 5'-Phosphoribosyl-N-formylglycinamide. Formate + ATP + 5'-Phosphoribosylglycinamide <=> ADP + Orthophosphate + 5'-Phosphoribosyl-N-formylglycinamide (R06974, EC 6.3.1.21). Catalysed by phosphoribosylglycinamide formyltransferase 2: purT (XCV1269).
  (2S,3S)-3-Hydroxy-2-methylbutanoyl-CoA <=> 2-Methylacetoacetyl-CoA. (2S,3S)-3-Hydroxy-2-methylbutanoyl-CoA + NAD+ <=> 2-Methylacetoacetyl-CoA + NADH + H+ (R04203, EC 1.1.1.35). Catalysed by 3-hydroxyacyl-CoA dehydrogenase / enoyl-CoA hydratase / 3-hydroxybutyryl-CoA epimerase: fadB.
  (2S,3S)-3-Hydroxy-2-methylbutanoyl-CoA <=> 2-Methylbut-2-enoyl-CoA. (2S,3S)-3-Hydroxy-2-methylbutanoyl-CoA <=> 2-Methylbut-2-enoyl-CoA + H2O (R04204, EC 4.2.1.17). Catalysed by 3-hydroxyacyl-CoA dehydrogenase / enoyl-CoA hydratase / 3-hydroxybutyryl-CoA epimerase: fadB.
  2-Octaprenyl-6-methoxy-1,4-benzoquinone <=> 2-Octaprenyl-3-methyl-6-methoxy-1,4-benzoquinone. 2-Octaprenyl-6-methoxy-1,4-benzoquinone + S-Adenosyl-L-methionine <=> 2-Octaprenyl-3-methyl-6-methoxy-1,4-benzoquinone + S-Adenosyl-L-homocysteine (R04990). Catalysed by demethylmenaquinone methyltransferase / 2-methoxy-6-polyprenyl-1,4-benzoquinol methylase: ubiE.
  2-Octaprenyl-3-methyl-5-hydroxy-6-methoxy-1,4-benzoquinone <=> Ubiquinone-8. 2-Octaprenyl-3-methyl-5-hydroxy-6-methoxy-1,4-benzoquinone + S-Adenosyl-L-methionine <=> Ubiquinone-8 + S-Adenosyl-L-homocysteine (R05614, EC 2.1.1.64). Catalysed by 2-polyprenyl-6-hydroxyphenyl methylase / 3-demethylubiquinone-9 3-methyltransferase: ubiG.
  UDP-glucose <=> D-Glucose 1-phosphate. UTP + D-Glucose 1-phosphate <=> Diphosphate + UDP-glucose (R00289, EC 2.7.7.9). Catalysed by UTP--glucose-1-phosphate uridylyltransferase: galU (XCV2490).
  D-Fructose <=> D-Fructose 6-phosphate. ATP + D-Fructose <=> ADP + D-Fructose 6-phosphate (R00760, EC 2.7.1.4). Catalysed by fructokinase: XCV1600.
  Sucrose <=> D-Fructose. Sucrose + H2O <=> D-Fructose + D-Glucose (R00801, EC 3.2.1.20). Catalysed by alpha-glucosidase: XCV2800, aglA (XCV2803), XCV3431.
  UDP-glucose <=> alpha,alpha'-Trehalose 6-phosphate. UDP-glucose + alpha-D-Glucose 6-phosphate <=> UDP + alpha,alpha'-Trehalose 6-phosphate (R02737, EC 2.4.1.15). Catalysed by trehalose 6-phosphate synthase: ostA2 (XCV3336).
  alpha,alpha'-Trehalose 6-phosphate <=> alpha,alpha-Trehalose. alpha,alpha'-Trehalose 6-phosphate + H2O <=> alpha,alpha-Trehalose + Orthophosphate (R02778, EC 3.1.3.12). Catalysed by trehalose 6-phosphate phosphatase: ostB (XCV3334).
  (S)-3-Methyl-2-oxopentanoic acid + Enzyme N6-(lipoyl)lysine <=> [Dihydrolipoyllysine-residue (2-methylpropanoyl)transferase] S-(2-methylbutanoyl)dihydrolipoyllysine + CO2 (R04225, EC 1.2.4.4). Catalysed by 2-oxoisovalerate dehydrogenase E1 component subunit alpha: XCV0476; 2-oxoisovalerate dehydrogenase E1 component subunit beta: XCV0475.
  Enzyme N6-(dihydrolipoyl)lysine + NAD+ <=> Enzyme N6-(lipoyl)lysine + NADH + H+ (R07618, EC 1.8.1.4). Catalysed by dihydrolipoyl dehydrogenase: lpd, XCV2303, lpdA.

Other genes on the map:
  XCV2501: putative carbon-nitrogen hyrolase family protein [K12251; EC 3.5.1.53]

Modules complete in this genome:
  Valine/isoleucine biosynthesis, pyruvate => valine / 2-oxobutanoate => isoleucine (M00019)
  Shikimate pathway, phosphoenolpyruvate + erythrose-4P => chorismate (M00022)
  Tryptophan biosynthesis, chorismate => tryptophan (M00023)
  Phenylalanine biosynthesis, chorismate => phenylpyruvate => phenylalanine (M00024)
  Riboflavin biosynthesis, plants and bacteria, GTP => riboflavin/FMN/FAD (M00125)
  Histidine biosynthesis, PRPP => histidine (M00026)
  Glyoxylate cycle (M00012)
  Pantothenate biosynthesis, valine/L-aspartate => pantothenate (M00119)
  Threonine biosynthesis, aspartate => homoserine => threonine (M00018)
  Heme biosynthesis, plants and bacteria, glutamate => heme (M00121)
  Leucine biosynthesis, 2-oxoisovalerate => 2-oxoisocaproate (M00432)
  Siroheme biosynthesis, glutamyl-tRNA => siroheme (M00846)
  dTDP-L-Rha biosynthesis, Glc-1P => dTDP-L-Rha (M00793)
